Cofactor and Prosthetic Group Metabolism in an organism or community that the file does not name
Subsystem of NP_bin_35_pep (JianfengLiu1/Biohydrogen_GEMs_iMeta), a genome-scale metabolic model of an organism or community that the file does not name. It holds 6 reactions and 2 genes.
The model file names no subsystems; reactions are grouped by the subsystem or pathway that their identifiers have in BiGG, VMH, KEGG or MetaCyc, so a group may be only a fragment of its pathway.

reaction | equation | compartment | EC | gene rule | PMID
DPCOAK_1: Dephospho-CoA kinase | ATP + Dephospho-CoA -> ADP + Coenzyme A + H+ | cytosol | - | NP_bin_35_GM002230 | -
PNTK_1: Pantothenate kinase | ATP + (R)-Pantothenate -> D-4'-Phosphopantothenate + ADP + H+ | cytosol | - | - | -
PPNCL2_1: Phosphopantothenate-cysteine ligase | D-4'-Phosphopantothenate + CTP + L-Cysteine -> N-((R)-4-Phosphopantothenoyl)-L-cysteine + CMP + Diphosphate + H+ | cytosol | - | - | -
SMIA1: Staphyloferrin A Mediated Iron Acquisition | Fe2+ + Staphyloferrin A <-> Iron bound extracellular staphyloferrin A | extracellular space | - | NP_bin_35_GM000800 | -
SMIB1: Staphyloferrin B Mediated Iron Acquisition | Fe2+ + Staphyloferrin B <-> Iron bound extracellular staphyloferrin B | extracellular space | - | NP_bin_35_GM000800 | -
SPODM_1: Superoxide dismutase | 2 Superoxide anion + 2 H+ -> Hydrogen peroxide + O2 | cytosol | - | - | -

Genes: NP_bin_35_GM002230, NP_bin_35_GM000800